One subsystem of iMM1415 (opencobra/m_model_collection), a genome-scale metabolic model of Mus musculus: 31 reactions and 44 genes.
The model file names no subsystems; reactions are grouped by the subsystem or pathway that their identifiers have in BiGG, VMH, KEGG or MetaCyc, so a group may be only a fragment of its pathway.

1. Acetate-CoA ligase (ADP-forming), EC 6.2.1.13
   Propionate (n-C3:0) + ATP C10H12N5O13P3 + Coenzyme A → Propanoyl-CoA + Phosphate + ADP C10H12N5O10P2  (cytosol)
   Genes: Acss2 or Acss2

2. 2-methylcitrate synthase, EC 2.3.3.5
   H2O + Propanoyl-CoA + Oxaloacetate → H+ + 2-Methylcitrate + Coenzyme A  (cytosol)

3. N-acetylglucosamine-6-phosphate deacetylase, EC 3.5.1.25
   H2O + N-Acetyl-D-glucosamine 6-phosphate → Acetate + D-Glucosamine 6-phosphate  (cytosol)
   Genes: Amdhd2

4. Glucosamine-6-phosphate deaminase, EC 3.5.99.6
   H2O + D-Glucosamine 6-phosphate → D-Fructose 6-phosphate + Ammonium  (cytosol)
   Genes: Gnpda2 or Gnpda1

5. Mannose-6-phosphate isomerase, EC 5.3.1.8
   D-Mannose 6-phosphate ⇌ D-Fructose 6-phosphate  (cytosol)
   Genes: Mpi

6. Alkaline phosphatase, EC 3.1.3, 3.1.3.1, 3.1.3.2
   H2O + Dihydroxyacetone phosphate → Phosphate + Dihydroxyacetone  (cytosol)
   Genes: Alpi or Alppl2 or Alpl or Alppl2

7. N-acetyl-D-mannosamine kinase, EC 2.7.1.60
   N-Acetyl-D-mannosamine + ATP C10H12N5O13P3 → H+ + ADP C10H12N5O10P2 + N-Acetyl-D-mannosamine 6-phosphate  (cytosol)
   Genes: Gne or Nagk

8. Deoxyribokinase, EC 2.7.1.15
   Deoxyribose C5H10O4 + ATP C10H12N5O13P3 → 2-Deoxy-D-ribose 5-phosphate + H+ + ADP C10H12N5O10P2  (cytosol)
   Genes: Rbks

9. Deoxyribose-phosphate aldolase, EC 4.1.2.4
   2-Deoxy-D-ribose 5-phosphate → Acetaldehyde + Glyceraldehyde 3-phosphate  (cytosol)

10. Aldehyde dehydrogenase (acetaldehyde, NAD), EC 1.2.1.3, 1.2.1.5
   H2O + Nicotinamide adenine dinucleotide + Acetaldehyde → Acetate + 2 H+ + Nicotinamide adenine dinucleotide - reduced  (cytosol)
   Genes: Aldh3a1 or Aldh7a1 or Aldh1a2 or Aldh3a2 or 222 or Aldh1a2 or Aldh3b1 or Aldh1a1 or Aldh1a2 or Aldh9a1 or Aldh1a3

11. Aldehyde dehydrogenase (acetaldehyde, NADP), EC 1.2.1.-, 1.2.1.4, 1.2.1.5
   H2O + Nicotinamide adenine dinucleotide phosphate + Acetaldehyde → Acetate + Nicotinamide adenine dinucleotide phosphate - reduced + 2 H+  (cytosol)
   Genes: Aldh9a1 or Aldh3b1 or Aldh3a1 or Aldh1a2 or Aldh1a2 or 222 or Aldh1a2 or Aldh3a2

12. Glycerol kinase, EC 2.7.1.30
   Glycerol + ATP C10H12N5O13P3 → Glycerol 3-phosphate + H+ + ADP C10H12N5O10P2  (cytosol)
   Genes: Gk or Gk2 or Gk or 2713

13. Hexokinase (D-mannose:ATP), EC 2.7.1.1, 2.7.1.7
   ATP C10H12N5O13P3 + D-Mannose → H+ + ADP C10H12N5O10P2 + D-Mannose 6-phosphate  (cytosol)
   Genes: Hk1 or Gck or Hk3 or Gck or Hk1 or Hk1 or Hk1 or Hk2 or Hk1 or Hkdc1 or Gck

14. Phosphomannomutase, EC 5.4.2.8
   D-Mannose 1-phosphate ⇌ D-Mannose 6-phosphate  (cytosol)
   Genes: Pmm1 or Pgm2 or Pmm2

15. Hexokinase (D-fructose:ATP), EC 2.7.1.1, 2.7.1.4
   D-Fructose + ATP C10H12N5O13P3 → H+ + ADP C10H12N5O10P2 + D-Fructose 6-phosphate  (cytosol)
   Genes: Hk1 or Gck or Hk1 or Hk1 or Hk3 or Gck or Hk2 or Gck or Hk1 or Hkdc1 or Hk1

16. Hydroxypyruvate reductase (NADPH), EC 1.1.1, 1.1.1.79, 1.1.1.81
   Nicotinamide adenine dinucleotide phosphate - reduced + H+ + Hydroxypyruvate → Nicotinamide adenine dinucleotide phosphate + (R)-Glycerate  (cytosol)
   Genes: Grhpr

17. Myo-Inositol:oxygen oxidoreductase, EC 1.13.99.1
   Myo-Inositol + O2 → H2O + D-Glucuronate + H+  (cytosol)
   Genes: Miox

18. Lactaldehyde dehydrogenase, EC 1.2.1.22
   H2O + Nicotinamide adenine dinucleotide + L-Lactaldehyde → 2 H+ + Nicotinamide adenine dinucleotide - reduced + L-Lactate  (cytosol)
   Genes: Aldh3a1 or Aldh9a1 or Aldh1a2 or Aldh3a2 or 222 or Aldh1a2 or Aldh3b1 or Aldh1a1 or Aldh1a2 or Aldh7a1 or Aldh1a3

19. 2-methylisocitrate dehydratase, EC 4.2.1.99
   Cis-2-Methylaconitate + H2O ⇌ Methylisocitrate  (cytosol)

20. Maltodextrin glucosidase (maltotriose), EC 3.2.1.20
   H2O + Maltotriose C18H32O16 → D-Glucose + Maltose C12H22O11  (cytosol)
   Genes: Ganc

21. Methylmalonyl-CoA decarboxylase, EC 4.1.1.41, 4.1.1.9
   H+ + (S)-Methylmalonyl-CoA → Propanoyl-CoA + CO2  (cytosol)
   Genes: Mlycd

22. Phenylacetate-CoA ligase, EC 6.2.1.30
   Phenylacetic acid + ATP C10H12N5O13P3 + Coenzyme A → Diphosphate + Phenylacetyl-CoA + AMP C10H12N5O7P  (cytosol)

23. Phosphoglycolate phosphatase, EC 3.1.3.18
   H2O + 2-Phosphoglycolate → Phosphate + Glycolate C2H3O3  (cytosol)
   Genes: 5240

24. Propane-1,2-diol:NADP+ 1-oxidoreductase, EC 1.1.1
   Nicotinamide adenine dinucleotide phosphate - reduced + H+ + D-Lactaldehyde → (R)-Propane-1,2-diol + Nicotinamide adenine dinucleotide phosphate  (cytosol)
   Genes: Akr7a5 or Akr1b1 or Akr1a1 or Akr1a1

25. Phosphopentomutase, EC 5.4.2, 5.4.2.2, 5.4.2.7
   Alpha-D-Ribose 1-phosphate ⇌ Alpha-D-Ribose 5-phosphate  (cytosol)
   Genes: Pgm1

26. Ribokinase, EC 2.7.1.15
   ATP C10H12N5O13P3 + D-Ribose → Alpha-D-Ribose 5-phosphate + H+ + ADP C10H12N5O10P2  (cytosol)
   Genes: Rbks

27. Alpha,alpha-trehalase, EC 3.2.1.28
   H2O + Trehalose → 2 D-Glucose  (cytosol)
   Genes: Pgghg

28. UDPglucose 4-epimerase, EC 5.1.3.2
   UDPglucose ⇌ UDPgalactose  (cytosol)
   Genes: Gale or Gale

29. UDPglucose--hexose-1-phosphate uridylyltransferase, EC 2.7.7.12
   Alpha-D-Galactose 1-phosphate + UDPglucose ⇌ UDPgalactose + D-Glucose 1-phosphate  (cytosol)
   Genes: Galt or Galt or Galt

30. Phosphoglucomutase, EC 5.4.2.2, 5.4.2.5, 5.4.2.8
   D-Glucose 1-phosphate ⇌ D-Glucose 6-phosphate  (cytosol)
   Genes: Pgm1 or Pgm2

31. Xylulokinase, EC 2.7.1.17
   D-Xylulose + ATP C10H12N5O13P3 → D-Xylulose 5-phosphate + H+ + ADP C10H12N5O10P2  (cytosol)
   Genes: Xylb

Subsystem: Alternate Carbon Metabolism